One subsystem of AGORA2 Streptococcus equi subsp zooepidemicus MGCS10565, a genome-scale metabolic model of Streptococcus equi subsp zooepidemicus MGCS10565, version 2.01: 5 reactions and 3 genes.

1. 4-Hydroxy-L-threonine synthase, EC 4.2.3.1
   H2O + O-Phospho-4-hydroxy-L-threonine => 4-Hydroxy-L-threonine + phosphate  (cytosol)
   Genes: SEZ_RS00350

2. Pyridoxine biosynthesis glutamine amidotransferase, EC 2.4.2.-
   Glyceraldehyde 3-phosphate + L-glutamine + D-ribulose 5-phosphate(2-) => L-glutamate + 3 H2O + H+ + phosphate + Pyridoxal 5-phosphate  (cytosol)

3. Pyridoxamine Kinase, EC 2.7.1.35
   ATP + Pyridoxamine => ADP + H+ + Pyridoxamine 5-phosphate  (cytosol)
   Genes: SEZ_RS04695

4. Pyridoxal Kinase, EC 2.7.1.35
   ATP + Pyridoxal => ADP + H+ + Pyridoxal 5-phosphate  (cytosol)
   Genes: 552526.8.977_11.peg

5. Pyridoxine Kinase, EC 2.7.1.35
   ATP + Pyridoxine => ADP + H+ + Pyridoxine 5-phosphate  (cytosol)
   Genes: SEZ_RS04695

Genes: SEZ_RS00350, SEZ_RS04695, 552526.8.977_11.peg

Subsystem: Vitamin B6 metabolism